AGORA2 Escherichia coli MP021017 12: Glycerophospholipid metabolism (part 2 of 2)
Organism: Escherichia coli MP021017 12
210 reactions and 66 genes.

reaction | equation | compartment | EC | gene rule | PMID
isotetradecanoyl-glycerol-3-phosphate O-acyltransferase | Glycerol 3-phosphate + H+ + fa1coa,Iso-C14:0 CoA Isotetradecanoyl-CoA -> 1-isotetradecanoyl-sn-glycerol 3-phosphate (12-methyl-tridecanoyl, iso-C14) + CoA | cytosol | 2.3.1.15 | (ECMP02101712_RS03290 or WP_001272796.1) or (ECMP02101712_RS17910 and ECMP02101712_RS08175) | -
isotetradecanoyl-1-acylglycerol-3-phosphate O-acyltransferase | 1-isotetradecanoyl-sn-glycerol 3-phosphate (12-methyl-tridecanoyl, iso-C14) + fa1coa,Iso-C14:0 CoA Isotetradecanoyl-CoA -> CoA + H+ + 1,2-diisotetradecanoyl-sn-glycerol 3-phosphate (12-methyl-tridecanoyl, iso-C14) | cytosol | 2.3.1.51 | ECMP02101712_RS08370 or WP_000965712.1 | -
isotetradecanoyl-phosphatidate cytidylyltransferase | CTP + H+ + 1,2-diisotetradecanoyl-sn-glycerol 3-phosphate (12-methyl-tridecanoyl, iso-C14) -> CDP-1,2-diisotetradecanoylglycerol (12-methyl-tridecanoyl, iso-C14) + Diphosphate | cytosol | 2.7.7.41 | ECMP02101712_RS22020 or WP_000922446.1 | -
isotetradecanoyl-CDPdiacylglycerolsn-glycerol-3-phosphate 3-phosphatidyltransferase | CDP-1,2-diisotetradecanoylglycerol (12-methyl-tridecanoyl, iso-C14) + Glycerol 3-phosphate -> CMP + H+ + Phosphatidylglycerophosphate (12-methyltridecanoyl, iso-C14) | cytosol | 2.7.8.5 | WP_001160187.1 or ECMP02101712_RS13770 | -
isotetradecanoyl-Phosphatidylglycerophosphate phosphohydrolase | H2O + Phosphatidylglycerophosphate (12-methyltridecanoyl, iso-C14) -> Phosphatidylglycerol (12-methyltridecanoyl, iso-C14) + phosphate | cytosol | 3.1.3.27 | (ECMP02101712_RS21165 or WP_001684652.1) or (ECMP02101712_RS16865 or WP_001256538.1) | -
isotetradecanoyl-CDPdiacylglycerol-serine O-phosphatidyltransferase | CDP-1,2-diisotetradecanoylglycerol (12-methyl-tridecanoyl, iso-C14) + L-serine -> CMP + H+ + Phosphatidylserine (12-methyl-tridecanoyl, iso-C14) | cytosol | 2.7.8.8 | ECMP02101712_RS10615 | -
isotetradecanoyl-phosphatidylserine decarboxylase | H+ + Phosphatidylserine (12-methyl-tridecanoyl, iso-C14) -> CO2 + Phosphatidylethanolamine (12-methyl-tridecanoyl, iso-C14) | cytosol | 4.1.1.65 | ECMP02101712_RS02725 | -
isopentadecanoyl-glycerol-3-phosphate O-acyltransferase | Glycerol 3-phosphate + H+ + fa3coa,Iso-C15:0 CoA Isopentadecanoyl-CoA -> 1-isopentadecanoyl-sn-glycerol 3-phosphate (13-methyl-tetradecanoyl, iso-C15) + CoA | cytosol | 2.3.1.15 | (WP_001272796.1 or ECMP02101712_RS03290) or (ECMP02101712_RS17910 and ECMP02101712_RS08175) | -
isopentadecanoyl-1-acylglycerol-3-phosphate O-acyltransferase | 1-isopentadecanoyl-sn-glycerol 3-phosphate (13-methyl-tetradecanoyl, iso-C15) + fa3coa,Iso-C15:0 CoA Isopentadecanoyl-CoA -> CoA + H+ + 1,2-diisopentadecanoyl-sn-glycerol 3-phosphate (13-methyl-tetradecanoyl, iso-C15) | cytosol | 2.3.1.51 | ECMP02101712_RS08370 or WP_000965712.1 | -
isopentadecanoyl-phosphatidate cytidylyltransferase | CTP + H+ + 1,2-diisopentadecanoyl-sn-glycerol 3-phosphate (13-methyl-tetradecanoyl, iso-C15) -> CDP-1,2-diisopentadecanoylglycerol (13-methyl-tetradecanoyl, iso-C15) + Diphosphate | cytosol | 2.7.7.41 | WP_000922446.1 or ECMP02101712_RS22020 | -
isopentadecanoyl-CDPdiacylglycerolsn-glycerol-3-phosphate 3-phosphatidyltransferase | CDP-1,2-diisopentadecanoylglycerol (13-methyl-tetradecanoyl, iso-C15) + Glycerol 3-phosphate -> CMP + H+ + Phosphatidylglycerophosphate (13-methyltetradecanoyl, iso-C15) | cytosol | 2.7.8.5 | WP_001160187.1 or ECMP02101712_RS13770 | -
isopentadecanoyl-Phosphatidylglycerophosphate phosphohydrolase | H2O + Phosphatidylglycerophosphate (13-methyltetradecanoyl, iso-C15) -> Phosphatidylglycerol (13-methyltetradecanoyl, iso-C15) + phosphate | cytosol | 3.1.3.27 | (ECMP02101712_RS21165 or WP_001684652.1) or (ECMP02101712_RS16865 or WP_001256538.1) | -
isopentadecanoyl-CDPdiacylglycerol-serine O-phosphatidyltransferase | CDP-1,2-diisopentadecanoylglycerol (13-methyl-tetradecanoyl, iso-C15) + L-serine -> CMP + H+ + Phosphatidylserine (13-methyl-tetradecanoyl, iso-C15) | cytosol | 2.7.8.8 | ECMP02101712_RS10615 | -
isopentadecanoyl-phosphatidylserine decarboxylase | H+ + Phosphatidylserine (13-methyl-tetradecanoyl, iso-C15) -> CO2 + Phosphatidylethanolamine (13-methyl-tetradecanoyl, iso-C15) | cytosol | 4.1.1.65 | ECMP02101712_RS02725 | -
isohexadecanoyl-glycerol-3-phosphate O-acyltransferase | Glycerol 3-phosphate + H+ + fa6coa,Iso-C16:0 CoA Isohexadecanoyl-CoA -> 1-isohexadecanoyl-sn-glycerol 3-phosphate (14-methyl-pentadecanoyl, iso-C16) + CoA | cytosol | 2.3.1.15 | (ECMP02101712_RS03290 or WP_001272796.1) or (ECMP02101712_RS17910 and ECMP02101712_RS08175) | -
isohexadecanoyl-1-acylglycerol-3-phosphate O-acyltransferase | 1-isohexadecanoyl-sn-glycerol 3-phosphate (14-methyl-pentadecanoyl, iso-C16) + fa6coa,Iso-C16:0 CoA Isohexadecanoyl-CoA -> CoA + H+ + 1,2-diisohexadecanoyl-sn-glycerol 3-phosphate (14-methyl-pentadecanoyl, iso-C16) | cytosol | 2.3.1.51 | ECMP02101712_RS08370 or WP_000965712.1 | -
isohexadecanoyl-phosphatidate cytidylyltransferase | CTP + H+ + 1,2-diisohexadecanoyl-sn-glycerol 3-phosphate (14-methyl-pentadecanoyl, iso-C16) -> CDP-1,2-diisohexadecanoylglycerol (14-methyl-pentadecanoyl, iso-C16) + Diphosphate | cytosol | 2.7.7.41 | WP_000922446.1 or ECMP02101712_RS22020 | -
isohexadecanoyl-CDPdiacylglycerolsn-glycerol-3-phosphate 3-phosphatidyltransferase | CDP-1,2-diisohexadecanoylglycerol (14-methyl-pentadecanoyl, iso-C16) + Glycerol 3-phosphate -> CMP + H+ + Phosphatidylglycerophosphate (14-methylpentadecanoyl, iso-C16) | cytosol | 2.7.8.5 | ECMP02101712_RS13770 or WP_001160187.1 | -
isohexadecanoyl-Phosphatidylglycerophosphate phosphohydrolase | H2O + Phosphatidylglycerophosphate (14-methylpentadecanoyl, iso-C16) -> Phosphatidylglycerol (14-methylpentadecanoyl, iso-C16) + phosphate | cytosol | 3.1.3.27 | (WP_001684652.1 or ECMP02101712_RS21165) or (WP_001256538.1 or ECMP02101712_RS16865) | -
isohexadecanoyl-CDPdiacylglycerol-serine O-phosphatidyltransferase | CDP-1,2-diisohexadecanoylglycerol (14-methyl-pentadecanoyl, iso-C16) + L-serine -> CMP + H+ + Phosphatidylserine (14-methyl-pentadecanoyl, iso-C16) | cytosol | 2.7.8.8 | ECMP02101712_RS10615 | -
isohexadecanoyl-phosphatidylserine decarboxylase | H+ + Phosphatidylserine (14-methyl-pentadecanoyl, iso-C16) -> CO2 + Phosphatidylethanolamine (14-methyl-pentadecanoyl, iso-C16) | cytosol | 4.1.1.65 | ECMP02101712_RS02725 | -
isoheptadecanoyl-glycerol-3-phosphate O-acyltransferase | Glycerol 3-phosphate + fa11coa, Iso-C17:0 CoA Isoheptadecanoyl-CoA -> 1-isoheptadecanoyl-sn-glycerol 3-phosphate (15-methyl-hexadecanoyl, iso-C17) + CoA | cytosol | 2.3.1.15 | (WP_001272796.1 or ECMP02101712_RS03290) or (ECMP02101712_RS08175 and ECMP02101712_RS17910) | -
isoheptadecanoyl-1-acylglycerol-3-phosphate O-acyltransferase | 1-isoheptadecanoyl-sn-glycerol 3-phosphate (15-methyl-hexadecanoyl, iso-C17) + fa11coa, Iso-C17:0 CoA Isoheptadecanoyl-CoA -> CoA + 1,2-diisoheptadecanoyl-sn-glycerol 3-phosphate (15-methyl-hexadecanoyl, iso-C17) | cytosol | 2.3.1.51 | WP_000965712.1 or ECMP02101712_RS08370 | -
isoheptadecanoyl-phosphatidate cytidylyltransferase | CTP + H+ + 1,2-diisoheptadecanoyl-sn-glycerol 3-phosphate (15-methyl-hexadecanoyl, iso-C17) -> CDP-1,2-diisoheptadecanoylglycerol (15-methyl-hexadecanoyl, iso-C17) + Diphosphate | cytosol | 2.7.7.41 | WP_000922446.1 or ECMP02101712_RS22020 | -
isoheptadecanoyl-CDPdiacylglycerolsn-glycerol-3-phosphate 3-phosphatidyltransferase | CDP-1,2-diisoheptadecanoylglycerol (15-methyl-hexadecanoyl, iso-C17) + Glycerol 3-phosphate -> CMP + H+ + Phosphatidylglycerophosphate (15-methyl-hexadecanoyl, iso-C17) | cytosol | 2.7.8.5 | ECMP02101712_RS13770 or WP_001160187.1 | -
isoheptadecanoyl-Phosphatidylglycerophosphate phosphohydrolase | H2O + Phosphatidylglycerophosphate (15-methyl-hexadecanoyl, iso-C17) -> Phosphatidylglycerol (15-methyl-hexadecanoyl, iso-C17) + phosphate | cytosol | 3.1.3.27 | (ECMP02101712_RS21165 or WP_001684652.1) or (WP_001256538.1 or ECMP02101712_RS16865) | -
isoheptadecanoyl-CDPdiacylglycerol-serine O-phosphatidyltransferase | CDP-1,2-diisoheptadecanoylglycerol (15-methyl-hexadecanoyl, iso-C17) + L-serine -> CMP + H+ + Phosphatidylserine (15-methyl-hexadecanoyl, iso-C17) | cytosol | 2.7.8.8 | ECMP02101712_RS10615 | -
isoheptadecanoyl-phosphatidylserine decarboxylase | H+ + Phosphatidylserine (15-methyl-hexadecanoyl, iso-C17) -> CO2 + Phosphatidylethanolamine (15-methyl-hexadecanoyl, iso-C17) | cytosol | 4.1.1.65 | ECMP02101712_RS02725 | -
Glycerol-3-Phosphate Dehydrogenase (NAD) | Glycerol 3-phosphate + NAD+ <-> Dihydroxyacetone phosphate + H+ + NADH | cytosol | 1.1.1.94 | ECMP02101712_RS05495 or ECMP02101712_RS05495 | -
Alkaline Phosphatase | Dihydroxyacetone phosphate + H2O -> glycerone + phosphate | cytosol | 3.1.3.1 | (WP_001408452.1 or ECMP02101712_RS21330) or WP_000985541.1 | -
Acyl-CoA:glycerone-phosphate O-acyltransferase | Acyl coenzyme A + Dihydroxyacetone phosphate <-> 1-acylglycerone 3-phosphate(2-) + CoA + H+ | cytosol | - | ECMP02101712_RS03450 or WP_001122778.1 | -
glycerol-3-phosphate dehydrogenase (NADP) | Glycerol 3-phosphate + NADP+ -> Dihydroxyacetone phosphate + H+ + NADPH | cytosol | 1.1.1.94 | ECMP02101712_RS05495 or ECMP02101712_RS05495 | -
glycerol-3-phosphate dehydrogenase (ubiquinone-8) | Glycerol 3-phosphate + Ubiquinone-8 -> Dihydroxyacetone phosphate + Ubiquinol-8 | cytosol | 1.1.99.5 | WP_001411467.1 | -
glycerol-3-phosphate dehydrogenase (menaquinone-8) | Glycerol 3-phosphate + Menaquinone 8 -> Dihydroxyacetone phosphate + Menaquinol 8 | cytosol | 1.1.99.5 | ECMP02101712_RS06420 or ((ECMP02101712_RS12290 or WP_001410592.1) and (ECMP02101712_RS12295 or WP_000857257.1)) | -
glycerol-3-phosphate dehydrogenase (demethylmenaquinone-8) | 2-Demethylmenaquinone 8 + Glycerol 3-phosphate -> 2-Demethylmenaquinol 8 + Dihydroxyacetone phosphate | cytosol | 1.1.99.5 | ECMP02101712_RS06420 or ((ECMP02101712_RS12295 or WP_000857257.1) and (WP_001410592.1 or ECMP02101712_RS12290)) | -
glycerol 3 phosphate dehydrogenase FAD irreversible | FAD + Glycerol 3-phosphate -> Dihydroxyacetone phosphate + FADH2 | cytosol | - | (ECMP02101712_RS12290 or WP_001410592.1) or ECMP02101712_RS06420 or (ECMP02101712_RS12295 or WP_000857257.1) or WP_001411467.1 | -
Glycerophosphodiester glycerophosphohydrolase | Glycerophosphodiester + H2O <-> Glycerol 3-phosphate + H+ + alcohol | cytosol | - | WP_001691740.1 | -
Phosphatidylserine syntase (n-C14:0) | CDP-1,2-ditetradecanoylglycerol + L-serine -> CMP + H+ + phosphatidylserine (ditetradecanoyl, n-C14:0) | cytosol | 2.7.8.8 | ECMP02101712_RS10615 | -
Phosphatidylserine decarboxylase (n-C14:0) | H+ + phosphatidylserine (ditetradecanoyl, n-C14:0) -> CO2 + phosphatidylethanolamine (ditetradecanoyl, n-C14:0) | cytosol | 4.1.1.65 | ECMP02101712_RS02725 | -
N-Acyl-L-amino-acid amidohydrolase | N-Acyl-L-amino acid + H2O <-> R total + H+ + L-2-Amino acid | cytosol | - | WP_001277801.1 | -
2-Lysophosphatidylcholine acylhydrolase | 2 H2O + Phosphatidylcholine <-> R total 2 position + R total + sn-Glycero-3-phosphocholine + 2 H+ | cytosol | - | WP_001685891.1 | -
L-2-Lysophosphatidylethanolamine aldehydohydrolase | 2-Acyl-sn-glycero-3-phosphoethanolamine + H2O <-> R total + sn-Glycero-3-phosphoethanolamine | cytosol | - | WP_001685891.1 | -
Glycerophosphodiester phosphodiesterase (Glycerophosphoethanolamine) | sn-Glycero-3-phosphoethanolamine + H2O -> Ethanolamine + Glycerol 3-phosphate + H+ | cytosol | 3.1.4.46 | ECMP02101712_RS12305 or WP_001691740.1 | -
Glycerophosphodiester Phosphodiesterase (Glycerophosphocholine) | sn-Glycero-3-phosphocholine + H2O -> Choline + Glycerol 3-phosphate + H+ | cytosol | 3.1.4.2, 3.1.4.46 | ECMP02101712_RS12305 or WP_001691740.1 | -
Choline dehydrogenase (NADP) | Choline + NADP+ <-> betaine aldehyde + H+ + NADPH | cytosol | - | ECMP02101712_RS21600 or WP_000855625.1 or ECMP02101712_RS05605 or ECMP02101712_RS16035 or ECMP02101712_RS02190 or ECMP02101712_RS17150 | -
6-carboxyhexanoate-CoA ligase | ATP + CoA + Pimelate -> AMP + Pimeloyl-CoA + Diphosphate | cytosol | 6.2.1.14 | - | -
diacylglycerol kinase (n-C12:0) | 1,2-Diacyl-sn-glycerol (didodecanoyl, n-C12:0) + ATP -> ADP + H+ + 1,2-didodecanoyl-sn-glycerol 3-phosphate | cytosol | 2.7.1.107 | ECMP02101712_RS03285 or WP_000002907.1 | -
diacylglycerol kinase (n-C14:0) | 1,2-Diacyl-sn-glycerol (ditetradecanoyl, n-C14:0) + ATP -> ADP + H+ + 1,2-ditetradecanoyl-sn-glycerol 3-phosphate | cytosol | 2.7.1.107 | WP_000002907.1 or ECMP02101712_RS03285 | -
diacylglycerol kinase (n-C14:1) | 1,2-Diacyl-sn-glycerol (ditetradec-7-enoyl, n-C14:1) + ATP -> ADP + H+ + 1,2-ditetradec-7-enoyl-sn-glycerol 3-phosphate | cytosol | 2.7.1.107 | WP_000002907.1 or ECMP02101712_RS03285 | -
diacylglycerol kinase (n-C16:0) | 1,2-Diacyl-sn-glycerol (dihexadecanoyl, n-C16:0) + ATP -> ADP + H+ + 1,2-dihexadecanoyl-sn-glycerol 3-phosphate | cytosol | 2.7.1.107 | WP_000002907.1 or ECMP02101712_RS03285 | -
diacylglycerol kinase (n-C16:1) | 1,2-Diacyl-sn-glycerol (dihexadec-9-enoyl, n-C16:1) + ATP -> ADP + H+ + 1,2-dihexadec-9-enoyl-sn-glycerol 3-phosphate | cytosol | 2.7.1.107 | ECMP02101712_RS03285 or WP_000002907.1 | -
diacylglycerol kinase (n-C18:0) | 1,2-Diacyl-sn-glycerol (dioctadecanoyl, n-C18:0) + ATP -> ADP + H+ + 1,2-dioctadecanoyl-sn-glycerol 3-phosphate | cytosol | 2.7.1.107 | WP_000002907.1 or ECMP02101712_RS03285 | -
diacylglycerol kinase (n-C18:1) | 1,2-Diacyl-sn-glycerol (dioctadec-11-enoyl, n-C18:1) + ATP -> ADP + H+ + 1,2-dioctadec-11-enoyl-sn-glycerol 3-phosphate | cytosol | 2.7.1.107 | WP_000002907.1 or ECMP02101712_RS03285 | -
Ethanolamine-Phosphate Cytidylyltransferase | (2-Aminoethyl)phosphonate + CTP + H+ -> CMP-2-aminoethylphosphonate + Diphosphate | cytosol | 2.7.7.14 | ECMP02101712_RS20285 | -
Glycerol 1,2-cyclic phosphate 2-glycerophosphohydrolase | Glycerol 1,2-cyclic phosphate + H2O <-> DL-Glyceryl 1-phosphate | cytosol | - | WP_001691740.1 | -
2-Acyl-sn-glycero-3-phosphocholine acylhydrolase | 2-Acyl-Sn-Glycero-3-Phosphocholine + H2O -> R total + sn-Glycero-3-phosphocholine + H+ | cytosol | - | WP_001685891.1 | -
Phosphatidylcholine:Sterol O-Acyltransferase | cholesterol + Phosphatidylcholine -> lysophosphatidylcholine + cholesterol ester | cytosol | 2.3.1.43 | ECMP02101712_RS19455 or WP_000118826.1 | -
Lysophospholipase | H2O + lysophosphatidylcholine -> R total + sn-Glycero-3-phosphocholine + H+ | cytosol | - | WP_001685891.1 | -
Lysolecithin 2,3-acylmutase | 2-Acyl-Sn-Glycero-3-Phosphocholine <-> lysophosphatidylcholine | cytosol | - | WP_000071134.1 or ECMP02101712_RS07580 | -
anteisoheptadecanoyl-Diacylglycerol kinase | 1,2-Dianteisoheptadecanoyl-sn-glycerol + ATP -> ADP + H+ + 1,2-dianteisoheptadecanoyl-sn-glycerol 3-phosphate (14-methyl-hexadecanoyl, anteiso-C17) | cytosol | 2.7.1.107 | ECMP02101712_RS03285 or WP_000002907.1 | -
anteisopentadecanoyl-Diacylglycerol kinase | 1,2-Dianteisopentadecanoyl-sn-glycerol + ATP -> ADP + H+ + 1,2-dianteisopentadecanoyl-sn-glycerol 3-phosphate (12-methyl-tetradecanoyl, anteiso-C15) | cytosol | 2.7.1.107 | ECMP02101712_RS03285 or WP_000002907.1 | -
isoheptadecanoyl-Diacylglycerol kinase | 1,2-Diisoheptadecanoyl-sn-glycerol + ATP -> ADP + H+ + 1,2-diisoheptadecanoyl-sn-glycerol 3-phosphate (15-methyl-hexadecanoyl, iso-C17) | cytosol | 2.7.1.107 | WP_000002907.1 or ECMP02101712_RS03285 | -
isohexadecanoyl-Diacylglycerol kinase | 1,2-Diisohexadecanoyl-sn-glycerol + ATP -> ADP + H+ + 1,2-diisohexadecanoyl-sn-glycerol 3-phosphate (14-methyl-pentadecanoyl, iso-C16) | cytosol | 2.7.1.107 | WP_000002907.1 or ECMP02101712_RS03285 | -
isopentadecanoyl-Diacylglycerol kinase | 1,2-Diisopentadecanoyl-sn-glycerol + ATP -> ADP + H+ + 1,2-diisopentadecanoyl-sn-glycerol 3-phosphate (13-methyl-tetradecanoyl, iso-C15) | cytosol | 2.7.1.107 | WP_000002907.1 or ECMP02101712_RS03285 | -
isotetradecanoyl-Diacylglycerol kinase | 1,2-Diisotetradecanoyl-sn-glycerol + ATP -> ADP + H+ + 1,2-diisotetradecanoyl-sn-glycerol 3-phosphate (12-methyl-tridecanoyl, iso-C14) | cytosol | 2.7.1.107 | ECMP02101712_RS03285 or WP_000002907.1 | -
Lysophospholipase L1 (2-acylglycerophosphoethanolamine, n-C12:0) | 1-Acyl-sn-glycero-3-phosphoethanolamine (n-C12:0) + H2O -> laurate + sn-Glycero-3-phosphoethanolamine + H+ | cytosol | 3.1.1.5 | ECMP02101712_RS04360 | -
Lysophospholipase L1 (2-acylglycerophosphoethanolamine, n-C14:0) | 1-Acyl-sn-glycero-3-phosphoethanolamine (n-C14:0) + H2O -> sn-Glycero-3-phosphoethanolamine + H+ + tetradecanoate (n-C14:0) | cytosol | 3.1.1.5 | ECMP02101712_RS04360 | -
Lysophospholipase L1 (2-acylglycerophosphoethanolamine, n-C14:1) | 1-Acyl-sn-glycero-3-phosphoethanolamine (n-C14:1) + H2O -> sn-Glycero-3-phosphoethanolamine + H+ + tetradecenoate (n-C14:1) | cytosol | 3.1.1.5 | ECMP02101712_RS04360 | -
Lysophospholipase L1 (2-acylglycerophosphoethanolamine, n-C16:0) | 1-Acyl-sn-glycero-3-phosphoethanolamine (n-C16:0) + H2O -> sn-Glycero-3-phosphoethanolamine + H+ + Hexadecanoate (n-C16:0) | cytosol | 3.1.1.5 | ECMP02101712_RS04360 | -
Lysophospholipase L1 (2-acylglycerophosphoethanolamine, n-C16:1) | 1-Acyl-sn-glycero-3-phosphoethanolamine (n-C16:1) + H2O -> sn-Glycero-3-phosphoethanolamine + H+ + Hexadecenoate (n-C16:1) | cytosol | 3.1.1.5 | ECMP02101712_RS04360 | -
Lysophospholipase L1 (2-acylglycerophosphoethanolamine, n-C18:0) | 1-Acyl-sn-glycero-3-phosphoethanolamine (n-C18:0) + H2O -> sn-Glycero-3-phosphoethanolamine + H+ + octadecanoate (n-C18:0) | cytosol | 3.1.1.5 | ECMP02101712_RS04360 | -
Lysophospholipase L1 (2-acylglycerophosphoethanolamine, n-C18:1) | 1-Acyl-sn-glycero-3-phosphoethanolamine (n-C18:1) + H2O -> sn-Glycero-3-phosphoethanolamine + H+ + octadecenoate (n-C18:1) | cytosol | 3.1.1.5 | ECMP02101712_RS04360 | -
Lysophospholipase L1 (2-acylglycerophosphoglycerol, n-C12:0) | 1-Acyl-sn-glycero-3-phosphoglycerol (n-C12:0) + H2O -> laurate + Glycerophosphoglycerol + H+ | cytosol | 3.1.1.5 | ECMP02101712_RS04360 | -
Glycerophosphodiester phosphodiesterase (Glycerophosphoglycerol) | Glycerophosphoglycerol + H2O -> Glycerol 3-phosphate + Glycerol + H+ | cytosol | 3.1.4.46 | ECMP02101712_RS12305 | -
Lysophospholipase L1 (2-acylglycerophosphoglycerol, n-C14:0) | 1-Acyl-sn-glycero-3-phosphoglycerol (n-C14:0) + H2O -> Glycerophosphoglycerol + H+ + tetradecanoate (n-C14:0) | cytosol | 3.1.1.5 | ECMP02101712_RS04360 | -
Lysophospholipase L1 (2-acylglycerophosphoglycerol, n-C14:1) | 1-Acyl-sn-glycero-3-phosphoglycerol (n-C14:1) + H2O -> Glycerophosphoglycerol + H+ + tetradecenoate (n-C14:1) | cytosol | 3.1.1.5 | ECMP02101712_RS04360 | -
Lysophospholipase L1 (2-acylglycerophosphoglycerol, n-C16:0) | 1-Acyl-sn-glycero-3-phosphoglycerol (n-C16:0) + H2O -> Glycerophosphoglycerol + H+ + Hexadecanoate (n-C16:0) | cytosol | 3.1.1.5 | ECMP02101712_RS04360 | -
Lysophospholipase L1 (2-acylglycerophosphoglycerol, n-C16:1) | 1-Acyl-sn-glycero-3-phosphoglycerol (n-C16:1) + H2O -> Glycerophosphoglycerol + H+ + Hexadecenoate (n-C16:1) | cytosol | 3.1.1.5 | ECMP02101712_RS04360 | -
Lysophospholipase L1 (2-acylglycerophosphoglycerol, n-C18:0) | 1-Acyl-sn-glycero-3-phosphoglycerol (n-C18:0) + H2O -> Glycerophosphoglycerol + H+ + octadecanoate (n-C18:0) | cytosol | 3.1.1.5 | ECMP02101712_RS04360 | -
Lysophospholipase L1 (2-acylglycerophosphoglycerol, n-C18:1) | 1-Acyl-sn-glycero-3-phosphoglycerol (n-C18:1) + H2O -> Glycerophosphoglycerol + H+ + octadecenoate (n-C18:1) | cytosol | 3.1.1.5 | ECMP02101712_RS04360 | -
Lysophospholipase L2 (2-acylglycerophosphotidate, n-C12:0) | 2-dodecanoyl-sn-glycerol 3-phosphate + H2O -> laurate + Glycerol 3-phosphate + 2 H+ | cytosol | 3.1.1.5 | ECMP02101712_RS04360 | -
Lysophospholipase L2 (2-acylglycerophosphotidate, n-C14:0) | 2-tetradecanoyl-sn-glycerol 3-phosphate + H2O -> Glycerol 3-phosphate + 2 H+ + tetradecanoate (n-C14:0) | cytosol | 3.1.1.5 | ECMP02101712_RS04360 | -
Lysophospholipase L2 (2-acylglycerophosphotidate, n-C14:1) | 2-tetradec-7-enoyl-sn-glycerol 3-phosphate + H2O -> Glycerol 3-phosphate + 2 H+ + tetradecenoate (n-C14:1) | cytosol | 3.1.1.5 | ECMP02101712_RS04360 | -
Lysophospholipase L2 (2-acylglycerophosphotidate, n-C16:0) | 2-hexadecanoyl-sn-glycerol 3-phosphate + H2O -> Glycerol 3-phosphate + 2 H+ + Hexadecanoate (n-C16:0) | cytosol | 3.1.1.5 | ECMP02101712_RS04360 | -
Lysophospholipase L2 (2-acylglycerophosphotidate, n-C16:1) | 2-hexadec-9-enoyl-sn-glycerol 3-phosphate + H2O -> Glycerol 3-phosphate + 2 H+ + Hexadecenoate (n-C16:1) | cytosol | 3.1.1.5 | ECMP02101712_RS04360 | -
Lysophospholipase L2 (2-acylglycerophosphotidate, n-C18:0) | 2-octadecanoyl-sn-glycerol 3-phosphate + H2O -> Glycerol 3-phosphate + 2 H+ + octadecanoate (n-C18:0) | cytosol | 3.1.1.5 | ECMP02101712_RS04360 | -
Lysophospholipase L2 (2-acylglycerophosphotidate, n-C18:1) | 2-octadec-11-enoyl-sn-glycerol 3-phosphate + H2O -> Glycerol 3-phosphate + 2 H+ + octadecenoate (n-C18:1) | cytosol | 3.1.1.5 | ECMP02101712_RS04360 | -
Lysophospholipase L2 (2-acylglycerophosphoethanolamine, n-C12:0) | 2-Acyl-sn-glycero-3-phosphoethanolamine (n-C12:0) + H2O -> laurate + sn-Glycero-3-phosphoethanolamine + H+ | cytosol | 3.1.1.5 | ECMP02101712_RS04360 | -
Lysophospholipase L2 (2-acylglycerophosphoethanolamine, n-C14:0) | 2-Acyl-sn-glycero-3-phosphoethanolamine (n-C14:0) + H2O -> sn-Glycero-3-phosphoethanolamine + H+ + tetradecanoate (n-C14:0) | cytosol | 3.1.1.5 | ECMP02101712_RS04360 | -
Lysophospholipase L2 (2-acylglycerophosphoethanolamine, n-C14:1) | 2-Acyl-sn-glycero-3-phosphoethanolamine (n-C14:1) + H2O -> sn-Glycero-3-phosphoethanolamine + H+ + tetradecenoate (n-C14:1) | cytosol | 3.1.1.5 | ECMP02101712_RS04360 | -
Lysophospholipase L2 (2-acylglycerophosphoethanolamine, n-C16:0) | 2-Acyl-sn-glycero-3-phosphoethanolamine (n-C16:0) + H2O -> sn-Glycero-3-phosphoethanolamine + H+ + Hexadecanoate (n-C16:0) | cytosol | 3.1.1.5 | ECMP02101712_RS04360 | -
Lysophospholipase L2 (2-acylglycerophosphoethanolamine, n-C16:1) | 2-Acyl-sn-glycero-3-phosphoethanolamine (n-C16:1) + H2O -> sn-Glycero-3-phosphoethanolamine + H+ + Hexadecenoate (n-C16:1) | cytosol | 3.1.1.5 | ECMP02101712_RS04360 | -
Lysophospholipase L2 (2-acylglycerophosphoethanolamine, n-C18:0) | 2-Acyl-sn-glycero-3-phosphoethanolamine (n-C18:0) + H2O -> sn-Glycero-3-phosphoethanolamine + H+ + octadecanoate (n-C18:0) | cytosol | 3.1.1.5 | ECMP02101712_RS04360 | -
Lysophospholipase L2 (2-acylglycerophosphoethanolamine, n-C18:1) | 2-Acyl-sn-glycero-3-phosphoethanolamine (n-C18:1) + H2O -> sn-Glycero-3-phosphoethanolamine + H+ + octadecenoate (n-C18:1) | cytosol | 3.1.1.5 | ECMP02101712_RS04360 | -
Lysophospholipase L2 (2-acylglycerophosphoglycerol, n-C12:0) | 2-Acyl-sn-glycero-3-phosphoglycerol (n-C12:0) + H2O -> laurate + Glycerophosphoglycerol + H+ | cytosol | 3.1.1.5 | ECMP02101712_RS04360 | -
Lysophospholipase L2 (2-acylglycerophosphoglycerol, n-C14:0) | 2-Acyl-sn-glycero-3-phosphoglycerol (n-C14:0) + H2O -> Glycerophosphoglycerol + H+ + tetradecanoate (n-C14:0) | cytosol | 3.1.1.5 | ECMP02101712_RS04360 | -
Lysophospholipase L2 (2-acylglycerophosphoglycerol, n-C14:1) | 2-Acyl-sn-glycero-3-phosphoglycerol (n-C14:1) + H2O -> Glycerophosphoglycerol + H+ + tetradecenoate (n-C14:1) | cytosol | 3.1.1.5 | ECMP02101712_RS04360 | -
Lysophospholipase L2 (2-acylglycerophosphoglycerol, n-C16:0) | 2-Acyl-sn-glycero-3-phosphoglycerol (n-C16:0) + H2O -> Glycerophosphoglycerol + H+ + Hexadecanoate (n-C16:0) | cytosol | 3.1.1.5 | ECMP02101712_RS04360 | -
Lysophospholipase L2 (2-acylglycerophosphoglycerol, n-C16:1) | 2-Acyl-sn-glycero-3-phosphoglycerol (n-C16:1) + H2O -> Glycerophosphoglycerol + H+ + Hexadecenoate (n-C16:1) | cytosol | 3.1.1.5 | ECMP02101712_RS04360 | -
Lysophospholipase L2 (2-acylglycerophosphoglycerol, n-C18:0) | 2-Acyl-sn-glycero-3-phosphoglycerol (n-C18:0) + H2O -> Glycerophosphoglycerol + H+ + octadecanoate (n-C18:0) | cytosol | 3.1.1.5 | ECMP02101712_RS04360 | -
Lysophospholipase L2 (2-acylglycerophosphoglycerol, n-C18:1) | 2-Acyl-sn-glycero-3-phosphoglycerol (n-C18:1) + H2O -> Glycerophosphoglycerol + H+ + octadecenoate (n-C18:1) | cytosol | 3.1.1.5 | ECMP02101712_RS04360 | -
Serine-phosphoethanolamine ethanolaminephosphohydrolase | H2O + Serine phosphoethanolamine <-> O-phosphonatoethanaminium(1-) + H+ + L-serine | cytosol | - | ECMP02101712_RS08310 | -
Phosphoethanolamine Cytidyltransferase | CTP + O-phosphonatoethanaminium(1-) + H+ -> CDP-ethanolamine(1-) + Diphosphate | cytosol | 2.7.7.14 | ECMP02101712_RS20285 | -
Alkyl Acylglycerol Phosphoethanolamine Transferase | 1-alkyl 2-acylglycerol + CDP-ethanolamine(1-) + H+ -> 1-alkyl 2-acylglycerol 3-phosphoethanolamine + CMP + H2O | cytosol | - | ECMP02101712_RS22440 or WP_000964131.1 | -
S-Adenosyl-L-Methionine:Ethanolamine-Phosphate N-Methyltransferase | S-Adenosyl-L-methionine + O-phosphonatoethanaminium(1-) <-> N-methylethanolaminium phosphate(1-) + S-Adenosyl-L-homocysteine + H+ | cytosol | 2.1.1.103 | WP_000139043.1 | -
CTP:N-methylethanolamine-phosphate cytidylyltransferase | N-methylethanolaminium phosphate(1-) + CTP + H+ <-> CDP-N-methylethanolamine + Diphosphate | cytosol | - | ECMP02101712_RS10000 or WP_000246138.1 | -